KBase model GCF_000612055.1: Histidine metabolism
Organism: Trueperella pyogenes
10 reactions and 11 genes.
The model file names no subsystems; reactions are grouped by the subsystem or pathway that their identifiers have in BiGG, VMH, KEGG or MetaCyc, so a group may be only a fragment of its pathway.

- 2-Oxoglutarate + L-histidinol-phosphate ⇌ L-Glutamate + imidazole acetol-phosphate in the cytosol. 5-Amino-2-oxopentanoate:2-oxoglutarate aminotransferase (EC 2.6.1.9), encoded by CQ11_RS02645 and CQ11_RS06655.
- ATP + PRPP → PPi + H+ + Phosphoribosyl-ATP in the cytosol. 1-(5-phospho-D-ribosyl)-ATP:diphosphate phospho-alpha-D-ribosyl-transferase (EC 2.4.2.17), encoded by CQ11_RS00575.
- H2O + Phosphoribosyl-ATP → PPi + 2 H+ + Phosphoribosyl-AMP in the cytosol. Phosphoribosyl-ATP pyrophosphohydrolase (EC 3.6.1.31), encoded by CQ11_RS00305 and CQ11_RS00580.
- H2O + Phosphoribosyl-AMP ⇌ phosphoribosylformiminoaicar-phosphate in the cytosol. 1-(5-phospho-D-ribosyl)-AMP 1,6-hydrolase (EC 3.5.4.19), encoded by CQ11_RS00305 and CQ11_RS00580.
- H+ + phosphoribosylformiminoaicar-phosphate ⇌ phosphoribulosylformimino-AICAR-phosphate in the cytosol. N-(5'-Phospho-D-ribosylformimino)-5-amino-1- (5''-phospho-D-ribosyl)-4-imidazolecarboxamide ketol-isomerase (EC 5.3.1.16), encoded by CQ11_RS02625.
- L-Glutamine + phosphoribulosylformimino-AICAR-phosphate → L-Glutamate + 2 H+ + D-erythro-imidazol-glycerol-phosphate + AICAR in the cytosol. Imidazole-glycerol-3-phosphate synthase (EC 2.4.2.-, 4.1.3.-, 4.3.2.10), encoded by CQ11_RS00300 and CQ11_RS02630.
- D-erythro-imidazol-glycerol-phosphate → H2O + imidazole acetol-phosphate in the cytosol. D-erythro-1-(Imidazol-4-yl)glycerol 3-phosphate hydro-lyase (EC 4.2.1.19), encoded by CQ11_RS02640.
- H2O + L-histidinol-phosphate → Phosphate + L-Histidinol in the cytosol. L-Histidinol-phosphate phosphohydrolase (EC 3.1.3.15), encoded by CQ11_RS09875.
- NAD + L-Histidinol ⇌ NADH + H+ + L-Histidinal in the cytosol. L-Histidinol:NAD+ oxidoreductase (EC 1.1.1.23), encoded by CQ11_RS02650.
- H2O + NAD + L-Histidinal → NADH + 2 H+ + L-Histidine in the cytosol. L-Histidinal:NAD+ oxidoreductase (EC 1.1.1.23), encoded by CQ11_RS02650.

Genes: CQ11_RS02645, CQ11_RS06655, CQ11_RS00575, CQ11_RS09875, CQ11_RS02650, CQ11_RS00305, CQ11_RS00580, CQ11_RS02625, CQ11_RS00300, CQ11_RS02630, CQ11_RS02640